One carbon pool by folate in Azobacteroides pseudotrichonymphae genomovar. CFP2
Subsystem of Path2Models BMID000000141233, a genome-scale metabolic model of Azobacteroides pseudotrichonymphae genomovar. CFP2. It holds 22 reactions and 9 genes.
The model assigns no subsystems; reactions are grouped by the KEGG pathway of their KEGG reaction, so a group may be only a fragment of its pathway. Arrows are two-way because the pipeline did not curate directions.

1. 5,10-Methylenetetrahydrofolate:dUMP C-methyltransferase, EC 2.1.1.45
   (6R)-5,10-methylenetetrahydrofolate + dUMP ⇌ dTMP + dihydrofolate(2-)  (intracellular)
   Genes: CFPG_510

2. 5,6,7,8-tetrahydrofolate:NAD+ oxidoreductase, EC 1.5.1.3
   H(+) + NADH(2-) + dihydrofolate(2-) ⇌ (6S)-5,6,7,8-tetrahydrofolate + NAD(+)  (intracellular)
   Genes: CFPG_509

3. dihydrofolate:NAD+ oxidoreductase, EC 1.5.1.3
   H(+) + NADH(2-) + folate ⇌ dihydrofolate(2-) + NAD(+)  (intracellular)
   Genes: CFPG_509

4. 5,6,7,8-tetrahydrofolate:NADP+ oxidoreductase, EC 1.5.1.3
   H(+) + dihydrofolate(2-) + NADPH ⇌ NADP(+) + (6S)-5,6,7,8-tetrahydrofolate  (intracellular)
   Genes: CFPG_509

5. dihydrofolate:NADP+ oxidoreductase, EC 1.5.1.3
   H(+) + NADPH + folate ⇌ dihydrofolate(2-) + NADP(+)  (intracellular)
   Genes: CFPG_509

6. 5-methyltetrahydrofolate:NADP+ oxidoreductase, EC 1.5.1.20, 1.7.99.5
   H(+) + (6R)-5,10-methylenetetrahydrofolate + NADPH ⇌ 5-methyltetrahydrofolate(2-) + NADP(+)  (intracellular)
   Genes: CFPG_254

7. 5-Methyltetrahydrofolate:L-homocysteine S-methyltransferase, EC 2.1.1.13, 2.1.1.14
   L-methionine zwitterion + (6S)-5,6,7,8-tetrahydrofolate ⇌ homocysteine zwitterion + 5-methyltetrahydrofolate(2-)  (intracellular)
   Genes: CFPG_396

8. 5-methyltetrahydrofolate:NAD+ oxidoreductase, EC 1.5.1.20
   H(+) + NADH(2-) + (6R)-5,10-methylenetetrahydrofolate ⇌ 5-methyltetrahydrofolate(2-) + NAD(+)  (intracellular)
   Genes: CFPG_254

9. 5-methyltetrahydrofolate:ferredoxin oxidoreductase, EC 1.5.7.1
   2 H(+) + 2 reduced ferredoxin + (6R)-5,10-methylenetetrahydrofolate ⇌ 2 oxidized ferredoxin + 5-methyltetrahydrofolate(2-)  (intracellular)
   Genes: CFPG_254

10. 5,6,7,8-tetrahydrofolate:NAD+ oxidoreductase, EC 1.5.1.3
   2 H(+) + 2 NADH(2-) + folate ⇌ (6S)-5,6,7,8-tetrahydrofolate + 2 NAD(+)  (intracellular)
   Genes: CFPG_509

11. 5,10-methylenetetrahydrofolate:NAD+ oxidoreductase, EC 1.5.1.15, 1.5.1.5
   (6R)-5,10-methylenetetrahydrofolate + NAD(+) ⇌ NADH(2-) + (6R)-5,10-methenyltetrahydrofolate  (intracellular)
   Genes: CFPG_618

12. R04326, EC 2.1.2.2
   H2O + N(1)-(5-phospho-D-ribosyl)glycinamide(1-) + (6R)-5,10-methenyltetrahydrofolate ⇌ 2 H(+) + N(2)-formyl-N(1)-(5-phospho-D-ribosyl)glycinamide(2-) + (6S)-5,6,7,8-tetrahydrofolate  (intracellular)
   Genes: CFPG_294

13. 10-Formyltetrahydrofolate:5'-phosphoribosylglycinamide formyltransferase, EC 2.1.2.2
   H(+) + N(2)-formyl-N(1)-(5-phospho-D-ribosyl)glycinamide(2-) + (6S)-5,6,7,8-tetrahydrofolate ⇌ 10-formyltetrahydrofolate(2-) + N(1)-(5-phospho-D-ribosyl)glycinamide(1-)  (intracellular)
   Genes: CFPG_294 or CFPG_523

14. 10-Formyltetrahydrofolate:5'-phosphoribosyl-5-amino-4-imidazolecarboxamide formyltransferase, EC 2.1.2.3
   10-formyltetrahydrofolate(2-) + 5-amino-1-(5-phospho-D-ribosyl)imidazole-4-carboxamide(2-) ⇌ 5-formamido-1-(5-phospho-D-ribosyl)imidazole-4-carboxamide(2-) + (6S)-5,6,7,8-tetrahydrofolate  (intracellular)
   Genes: CFPG_523 or CFPG_294

15. 5,10-Methylenetetrahydrofolate:glycine hydroxymethyltransferase, EC 2.1.2.1
   (6R)-5,10-methylenetetrahydrofolate + H2O + glycine ⇌ L-serine + (6S)-5,6,7,8-tetrahydrofolate  (intracellular)
   Genes: CFPG_752

16. 10-Formyltetrahydrofolate:L-methionyl-tRNA N-formyltransferase, EC 2.1.2.9
   (6S)-5,6,7,8-tetrahydrofolate + N-formylmethionyl-tRNA(fMet) ⇌ 10-formyltetrahydrofolate(2-) + Met-tRNA(Met)  (intracellular)
   Genes: CFPG_160

17. 5,10-Methenyltetrahydrofolate 5-hydrolase (decyclizing), EC 3.5.4.9, 6.3.4.3
   H2O + (6R)-5,10-methenyltetrahydrofolate ⇌ H(+) + 10-formyltetrahydrofolate(2-)  (intracellular)
   Genes: CFPG_618

18. Formate:tetrahydrofolate ligase (ADP-forming), EC 3.5.4.9, 6.3.4.3
   ATP + formate + (6S)-5,6,7,8-tetrahydrofolate ⇌ 10-formyltetrahydrofolate(2-) + ADP + phosphate  (intracellular)
   Genes: CFPG_294 or CFPG_523

19. 5,6,7,8-tetrahydrofolate:NADP+ oxidoreductase, EC 1.5.1.3
   2 H(+) + 2 NADPH + folate ⇌ 2 NADP(+) + (6S)-5,6,7,8-tetrahydrofolate  (intracellular)
   Genes: CFPG_509

20. 5,10-methylenetetrahydrofolate:NADP+ oxidoreductase, EC 1.5.1.5
   (6R)-5,10-methylenetetrahydrofolate + NADP(+) ⇌ (6R)-5,10-methenyltetrahydrofolate + NADPH  (intracellular)
   Genes: CFPG_618

21. 5,10-Methylenetetrahydrofolate:D-alanine 2-hydroxymethyltransferase, EC 2.1.2.7
   D-alanine zwitterion + (6R)-5,10-methylenetetrahydrofolate + H2O ⇌ 2-methylserine zwitterion + (6S)-5,6,7,8-tetrahydrofolate  (intracellular)
   Genes: CFPG_752

22. S-aminomethyldihydrolipoylprotein:(6S)-tetrahydrofolate aminomethyltransferase (ammonia-forming), EC 2.1.2.10
   NH4(+) + dihydrolipoylprotein + (6R)-5,10-methylenetetrahydrofolate ⇌ (6S)-5,6,7,8-tetrahydrofolate + S(8)-aminomethyldihydrolipoylprotein  (intracellular)
   Genes: CFPG_752

Genes: CFPG_294, CFPG_523, CFPG_510, CFPG_752, CFPG_396, CFPG_509, CFPG_254, CFPG_618, CFPG_160